One subsystem of P_copri_DSM18205 (cumbof/muODE), a genome-scale metabolic model of an organism or community that the file does not name: 8 reactions and 1 gene.

reaction | equation | compartment | EC | gene rule | PMID
Acetamide amidohydrolase | H2O + Acetamide => NH3 + Acetate | cytosol | 3.5.1.4 | NZ_GG662013_1_4 | -
2-phenylacetamide amidohydrolase | H2O + H+ + 2-Phenylacetamide => NH3 + PACT | cytosol | 3.5.1.4 | NZ_GG662013_1_4 | -
Indole-3-acetamide amidohydrolase | H2O + Indole-3-acetamide => NH3 + Indoleacetate | cytosol | 3.5.1.4 | NZ_GG662013_1_4 | -
4-Guanidinobutanamide amidohydrolase | H2O + 4-Guanidinobutanamide => NH3 + 4-Guanidinobutanoate | cytosol | 3.5.1.4 | NZ_GG662013_1_4 | -
AMID5 | H2O + Acrylamide => NH3 + Acrylate | cytosol | 3.5.1.4 | NZ_GG662013_1_4 | -
Acylamide aminohydrolase | H2O + Benzamide => NH3 + Benzoate | cytosol | 3.5.1.4 | NZ_GG662013_1_4 | -
Monocarboxylic acid amide amidohydrolase | H2O + Monocarboxylic acid amide => NH3 + Carboxylic acid | cytosol | 3.5.1.4 | NZ_GG662013_1_4 | -
Nicotinamidase | H2O + Nicotinamide => NH3 + Niacin | cytosol | 3.5.1.4 | NZ_GG662013_1_4 | -

Subsystem: acrylonitrile degradation I